Sphingolipid metabolism in Mus musculus
Subsystem of mouse brain-specific GEM (BaloniLab/iMiceBrain), a genome-scale metabolic model of Mus musculus. It holds 87 reactions and 117 genes.

1. Alkaline Ceramidase 3 (Acer3) (ACER31r)
   Water + Phytoceramide => R Total + Phytosphingosine  (endoplasmic Reticulum)
   Genes: Acer3

2. Sphingoid base-phosphate phosphatase (sphinganine 1-phosphatase), endoplasmic reticulum (SBPP3er), EC 3.1.3.4
   Water + Sphingosine 1-Phosphate => Orthophosphate + Sphingosine  (endoplasmic Reticulum)
   Genes: Sgpp1

3. Galactocerebrosidase (GALC)
   Water + D-Galactosyl-N-Acylsphingosine => D-Galactose + N-Acylsphingosine  (lysosome)
   Genes: Galc

4. N-acylsphingosine amidohydrolase (ASAH1)
   Water + N-Acylsphingosine => Sphingosine + R Total  (lysosome)
   Genes: Asah1

5. Beta-Galactosidase, Plasma Membrane (BGAL1e)
   Water + Galactosyl Glucosyl Ceramide => D-Galactose + D-Glucosyl-N-Acylsphingosine  (extracellular)
   Genes: Glb1

6. Beta-Glucosidase, Plasma Membrane (Gba2) (GBA2e)
   Water + D-Glucosyl-N-Acylsphingosine => D-Glucose + N-Acylsphingosine  (extracellular)
   Genes: Gba2

7. Sphingomyelin Synthase 2 (SMS21e)
   Phosphatidylcholine + N-Acylsphingosine => Sphingomyelin + Diglyceride  (extracellular)
   Genes: Sgms2

8. Ceramide Diffusion (CRMte)
   N-Acylsphingosine [extracellular] <=> N-Acylsphingosine [cytoplasm]

9. Sphingomyelin synthase (homo sapiens) (SMS)
   Phosphatidylcholine + N-Acylsphingosine => Diglyceride + Sphingomyelin  (cytoplasm)
   Genes: Sgms1

10. Sphingomyelin Phosphodiesterase (HMR_0795)
   Water + Sphingomyelin => Proton + N-Acylsphingosine + Choline Phosphate  (cytoplasm)
   Genes: Smpd3 or Smpd2 or Smpd4 or Smpd1 or Enpp7

11. S-Adenosyl-L-methionine:phosphodimethylethanolamine N-methyltransferase Glycerophospholipid metabolism EC:2.1.1.103 (r0789)
   S-Adenosyl-L-Methionine + Phosphodimethylethanolamine <=> Choline Phosphate + S-Adenosyl-L-Homocysteine  (cytoplasm)

12. S-Adenosyl-L-methionine:methylethanolamine phosphate N-methyltransferase Glycerophospholipid metabolism EC:2.1.1.103 (r0788)
   S-Adenosyl-L-Methionine + N-Methylethanolaminium Phosphate <=> 2 Proton + S-Adenosyl-L-Homocysteine + Phosphodimethylethanolamine  (cytoplasm)

13. Sphingosine N-Acyltransferase (HMR_0758)
   Proton + Coenzyme A + N-Acylsphingosine => Sphingosine + Acyl Coenzyme A-Ld-Sm-Pool  (cytoplasm)
   Genes: Cers4 or Cers5 or Cers2 or Cers3 or Cers6 or Cers1

14. Sphingosine N-Acyltransferase (HMR_0750)
   Sphinganine + Acyl Coenzyme A-Ld-Sm-Pool => Proton + Coenzyme A + Dihydroceramide  (cytoplasm)
   Genes: Cers4 or Cers5 or Cers2 or Cers3 or Cers6 or Cers1

15. Dihydroceramide desaturase (DHCRD1)
   Nicotinamide Adenine Dinucleotide Phosphate + Dihydroceramide => Proton + Nicotinamide Adenine Dinucleotide Phosphate - Reduced + N-Acylsphingosine  (cytoplasm)
   Genes: Degs1 or Degs2

16. Ceramide Glucosyltransferase (HMR_0761)
   N-Acylsphingosine + Uridine-5'-Diphosphate-Glucose => Proton + Uridine Diphosphate + D-Glucosyl-N-Acylsphingosine  (cytoplasm)
   Genes: Ugcg

17. Glucosylceramidase (GBA)
   Water + D-Glucosyl-N-Acylsphingosine => N-Acylsphingosine + D-Glucose  (cytoplasm)
   Genes: Gba1

18. Ceramide kinase (CERK)
   Adenosine Triphosphate + N-Acylsphingosine => Proton + Adenosine Diphosphate + Ceramide 1-Phosphate  (cytoplasm)
   Genes: Cerk

19. Phosphatidate Phosphatase (HMR_0767)
   Water + Ceramide 1-Phosphate => Orthophosphate + N-Acylsphingosine  (cytoplasm)
   Genes: Plpp1 or Lpin2 or Plppr2 or Plppr4 or Plppr3 or Lpin3 or Lpin1 or Plpp2 or Plpp5 or Plpp3 or Plpp4

20. Sphingolipid C-4 Hydroxylase (Des2) (DES21)
   Proton + Oxygen + Nicotinamide Adenine Dinucleotide Phosphate - Reduced + Dihydroceramide => Water + Nicotinamide Adenine Dinucleotide Phosphate + Phytoceramide  (cytoplasm)
   Genes: Degs2

21. Ceramidase (HMR_0753)
   Proton + Water + Dihydroceramide <=> Sphinganine + Fatty-Acid-Ld-Sm-Pool  (cytoplasm)
   Genes: Acer3 or Asah1 or Acer1 or Acer2 or Asah2

22. Dihydrosphingosine N-acyltransferase (DSAT)
   R Total Coenzyme A + Sphinganine => Proton + Coenzyme A + Dihydroceramide  (cytoplasm)

23. RE2675C (RE2675C_1)
   Proton + Nicotinamide Adenine Dinucleotide - Reduced + Oxygen + Dihydroceramide => 2 Water + Nicotinamide Adenine Dinucleotide + N-Acylsphingosine  (cytoplasm)

24. Sphingolipid long chain base kinase  sphinganine (SLCBK1), EC 2.7.1.91
   Adenosine Triphosphate + Sphinganine => Proton + Adenosine Diphosphate + (2S,3R)-2-Azaniumyl-3-Hydroxyoctadecyl Phosphate  (cytoplasm)
   Genes: Sphk2 or Sphk1

25. Sphinganine 1-phosphate phosphatase (SBPP1), EC 3.1.3.-, 3.1.3.4
   Water + (2S,3R)-2-Azaniumyl-3-Hydroxyoctadecyl Phosphate => Orthophosphate + Sphinganine  (cytoplasm)
   Genes: Plpp1 or Sgpp1 or Plpp2 or Plpp3 or Sgpp2

26. Sphingosine kinase (SPHK21c), EC 2.7.1.91
   Adenosine Triphosphate + Sphingosine => Proton + Adenosine Diphosphate + Sphingosine 1-Phosphate  (cytoplasm)
   Genes: Sphk2 or Sphk1

27. Sphingosine 1-phosphate phosphatase (SBPP3), EC 3.1.3.4
   Water + Sphingosine 1-Phosphate => Orthophosphate + Sphingosine  (cytoplasm)
   Genes: Plpp1 or Lpin2 or Lpin1 or Lpin3 or Plpp2 or Plpp3

28. Sphinganine-1-phosphate palmitaldehyde-lyase Sphingolipid metabolism EC:4.1.2.27 (r0786)
   Sphingosine 1-Phosphate => Ethanolamine Phosphate + Hexadecenal  (cytoplasm)
   Genes: Sgpl1

29. Hexadecanal:NADP+ delta2-oxidoreductase EC:1.3.1.27 (r1457)
   Proton + Nicotinamide Adenine Dinucleotide Phosphate - Reduced + Hexadecenal => Nicotinamide Adenine Dinucleotide Phosphate + Hexadecanal  (cytoplasm)

30. Sphinganine phosphate lyase (SPHPL), EC 4.1.2.27
   Ethanolamine Phosphate + Hexadecanal => (2S,3R)-2-Azaniumyl-3-Hydroxyoctadecyl Phosphate  (cytoplasm)
   Genes: Sgpl1

31. Sphingomyelin deacylase (SPHMDAc)
   Water + Sphingomyelin => R Total + Sphingosylphosphorylcholine  (cytoplasm)

32. Sphingomyelinase (SMPD4)
   Water + Sphingosylphosphorylcholine => Proton + Choline Phosphate + Sphingosine  (cytoplasm)
   Genes: Smpd2

33. Beta-Galactosidase, Lysosomal (BGAL3l)
   Water + Gd1B => D-Galactose + GalNac-Beta1->4(Neuac-Alpha2->8Neuac2->3)Gal-Beta1->4Glc-Beta1->1'Cer  (lysosome)
   Genes: Glb1

34. Hexosaminidase A, Lysosomal (HEXA2l)
   Water + GalNac-Beta1->4(Neuac-Alpha2->8Neuac2->3)Gal-Beta1->4Glc-Beta1->1'Cer => N-Acetyl-D-Galactosamine + Gd3  (lysosome)
   Genes: Hexa and Hexb

35. Serine C palmitoyltransferase (SERPT), EC 2.3.1.50
   Proton + L-Serine + Palmitoyl Coenzyme A (N-C16:0 Coenzyme A) => Coenzyme A + Carbon Dioxide + (2S)-1-Hydroxy-3-Oxooctadecan-2-Aminium  (cytoplasm)
   Genes: Sptlc1 and Sptlc2 and Sptlc3

36. 3 Dehydrosphinganine reductase (3DSPHR), EC 1.1.1.102
   Proton + Nicotinamide Adenine Dinucleotide Phosphate - Reduced + (2S)-1-Hydroxy-3-Oxooctadecan-2-Aminium => Nicotinamide Adenine Dinucleotide Phosphate + Sphinganine  (cytoplasm)
   Genes: Kdsr

37. Alkaline Ceramidase 3 (Acer3) Or Alkaline Ceramidase 2 (Acer2) (ACER23g)
   Water + Phytoceramide => R Total + Phytosphingosine  (Golgi apparatus)
   Genes: Acer3 or Acer2

38. Sphingomyelin phosphodiesterase 3, neutral membrane (neutral sphingomyelinase II) (SMPD3l)
   Water + Sphingomyelin => Proton + N-Acylsphingosine + Choline Phosphate  (lysosome)
   Genes: Smpd3 or Smpd1

39. Alkaline Ceramidase 1 (Acer1) Or Alkaline Ceramidase 3 (Acer3) (ACER11r)
   Water + N-Acylsphingosine => R Total + Sphingosine  (endoplasmic Reticulum)
   Genes: Acer1 or Acer3

40. Galactosylceramide sulfotransferase (GAL3ST12), EC 2.8.2.11
   3'-Phosphoadenylyl Sulfate + Digalactosylceramide => Proton + Adenosine 3,5-Bismonophosphate + Digalactosylceramidesulfate  (Golgi apparatus)
   Genes: Gal3st1

41. Sialidase, Cytosol (Neu2) (NEU23)
   Water + Gt1B => N-Acetylneuraminate + Gd1B  (cytoplasm)
   Genes: Neu2

42. Sialidase, Cytosol (Neu2) (NEU22)
   Water + Gd1B => N-Acetylneuraminate + Ganglioside Gm1  (cytoplasm)
   Genes: Neu2

43. Sialidase, Cytosol (Neu2) (NEU24)
   Water + Ganglioside Gm1 => N-Acetylneuraminate + Gibberellin A1  (cytoplasm)
   Genes: Neu2

44. Sphingosine Kinase 1 (SPHK11)
   Adenosine Triphosphate + Phytosphingosine => Proton + Adenosine Diphosphate + Phytosphingosine-1-Phosphate  (cytoplasm)
   Genes: Sphk1

45. Lactosylceramide 4-alpha-galactosyltransferase (A4GALTc)
   Galactosyl Glucosyl Ceramide + Uridine-5'-Diphosphate-D-Galactose => Proton + Uridine Diphosphate + Trihexosyl Ceramide  (cytoplasm)
   Genes: A4galt

46. Sphingoid base phosphate phosphatase  sphinganine 1 phosphatase   endoplasmic reticulum (SBPP1er), EC 3.1.3.-, 3.1.3.4
   Water + (2S,3R)-2-Azaniumyl-3-Hydroxyoctadecyl Phosphate => Orthophosphate + Sphinganine  (endoplasmic Reticulum)
   Genes: Sgpp1

47. Alkaline Ceramidase 2 (Acer2) Or Alkaline Ceramidase 3 (Acer3) (ACER22g)
   Water + Dihydroceramide => R Total + Sphinganine  (Golgi apparatus)
   Genes: Acer2 or Acer3

48. Beta-Galactosidase, Lysosomal (BGAL1l)
   Water + Ganglioside Gm1 => D-Galactose + N-Acetyl-Beta-D-Galactosaminyl-(1->4)-[Alpha-N-Acetylneuraminosyl-(2->3)]-Beta-D-Galactosyl-Beta-D-Glucosyl-(1<->1)-Ceramide Anion  (lysosome)
   Genes: (Ctsa and Glb1 and Galns and Neu1 and Psap) or (Ctsa and Glb1 and Galns and Neu1 and Gm2a) or (Ctsa and Glb1 and Psap) or (Ctsa and Glb1 and Gm2a)

49. Hexosaminidase A, Lysosomal (HEXA1l)
   Water + N-Acetyl-Beta-D-Galactosaminyl-(1->4)-[Alpha-N-Acetylneuraminosyl-(2->3)]-Beta-D-Galactosyl-Beta-D-Glucosyl-(1<->1)-Ceramide Anion => N-Acetyl-D-Galactosamine + Alpha-N-Acetylneuraminosyl-(2->3)-Beta-D-Galactosyl-(1->4)-Beta-D-Glucosylceramide  (lysosome)
   Genes: Hexa and Hexb and Gm2a

50. Sialidase, Lysosomal (Neu1) (NEU11l)
   Water + Alpha-N-Acetylneuraminosyl-(2->3)-Beta-D-Galactosyl-(1->4)-Beta-D-Glucosylceramide => N-Acetylneuraminate + Galactosyl Glucosyl Ceramide  (lysosome)
   Genes: Glb1 and Neu1 and Ctsa and Galns

51. Beta-galactosidase (GLB1)
   Water + Galactosyl Glucosyl Ceramide => D-Galactose + D-Glucosyl-N-Acylsphingosine  (lysosome)
   Genes: (Ctsa and Glb1 and Galns and Neu1) or (Ctsa and Glb1)

52. Glucosylceramidase (GBAl)
   Water + D-Glucosyl-N-Acylsphingosine => N-Acylsphingosine + D-Glucose  (lysosome)
   Genes: Gba1

53. Beta-Galactosidase, Lysosomal (BGAL2l)
   Water + Gibberellin A1 => D-Galactose + Gibberellin A2  (lysosome)
   Genes: (Ctsa and Glb1 and Galns and Neu1 and Psap) or (Ctsa and Glb1 and Galns and Neu1 and Gm2a) or (Ctsa and Glb1 and Psap) or (Ctsa and Glb1 and Gm2a)

54. Hexosaminidase A;Lysosomal Or Hexosaminidase B;Lysosomal (HEXAHBl)
   Water + Gibberellin A2 => N-Acetyl-D-Galactosamine + Galactosyl Glucosyl Ceramide  (lysosome)
   Genes: (Hexa and Hexb and Gm2a) or (Hexb and Gm2a)

55. Ceramide Cholinephosphotransferase (HMR_0763)
   N-Acylsphingosine + Cytidine-5'-Diphosphatecholine => Proton + Cytidine 5'-Monophosphate + Sphingomyelin  (endoplasmic Reticulum)

56. Ceramide glucosyltransferase (UGCG)
   N-Acylsphingosine + Uridine-5'-Diphosphate-Glucose => Proton + Uridine Diphosphate + D-Glucosyl-N-Acylsphingosine  (endoplasmic Reticulum)
   Genes: Ugcg

57. HMR 0765 (HMR_0765)
   Uridine-5'-Diphosphate-D-Galactose + D-Glucosyl-N-Acylsphingosine => Proton + Uridine Diphosphate + Galactosyl Glucosyl Ceramide  (endoplasmic Reticulum)
   Genes: Glt8d1 or B4galt7 or Pigv or Pigb or Pomgnt1 or B4galt1 or Uggt2 or Galntl5 or Galnt7 or B4galt2 or A4gnt or B4galt6 or Pigz or Glt8d2 or B4galt4 or Gcnt7 or Stt3a or Uggt1 or B4galnt3 or Pigm or Ogt or Gbgt1 or B3gnt7 or B4galt5 or B4galt3 or B3galt2 or B3galnt2 or Poglut1 or Stt3b or B4galnt2 or Mgat5b or B3gnt2 or B3galt1 or Fut9 or Pofut3 or Qtgal or B3gnt4 or B3gnt5 or B3gnt8 or B3gnt3 or Fut7 or B4galnt4 or B3galt5 or B3glct or Alg1 or Fut4 or Pofut4 or B3gnt6 or Mgat4d or B3gnt9

58. Sialidase, Cytosol (Neu2) (NEU25)
   Water + N-Acetyl-Beta-D-Galactosaminyl-(1->4)-[Alpha-N-Acetylneuraminosyl-(2->3)]-Beta-D-Galactosyl-Beta-D-Glucosyl-(1<->1)-Ceramide Anion => N-Acetylneuraminate + Gibberellin A2  (cytoplasm)
   Genes: Neu2

59. Sialidase, Plasma Membrane (Neu3) (NEU310e)
   Water + Gd1C => N-Acetylneuraminate + Gm1B  (extracellular)

60. Sialidase, Plasma Membrane (Neu3) (NEU39e)
   Water + Gm1B => Gibberellin A1 + N-Acetylneuraminate  (extracellular)
   Genes: Neu3

61. Phosphatidate Phosphatase (HMR_0783)
   Water + Sphingosine 1-Phosphate => Orthophosphate + Sphingosine  (extracellular)
   Genes: Plpp1

62. Sialidase, Cytosol (Neu2) (NEU21)
   Water + N-Acetylneuraminosyl-D-Galactosyl-N-Acetyl-D-Galactosaminyl-(N-Acetylneuraminosyl)-D-Galactosyl-D-Glucosylceramide Dianion => N-Acetylneuraminate + Ganglioside Gm1  (cytoplasm)
   Genes: Neu2

63. Sialidase, Plasma Membrane (Neu3) (NEU36e)
   Water + Gq1B => N-Acetylneuraminate + Gt1B  (extracellular)
   Genes: Neu3

64. Sialidase, Plasma Membrane (Neu3) (NEU34e)
   Water + Gt1B => N-Acetylneuraminate + Gd1B  (extracellular)
   Genes: Neu3

65. Sialidase, Plasma Membrane (Neu3) (NEU33e)
   Water + Gd1B => N-Acetylneuraminate + Ganglioside Gm1  (extracellular)
   Genes: Neu3

66. UDP-GlcNAc:betaGal beta-1,3-N-acetylglucosaminyltransferase 3, Golgi apparatus (B3GNT39g)
   Uridine-5'-Diphosphate-D-Galactose + D-Glucosyl-N-Acylsphingosine => Proton + Uridine Diphosphate + Galactosyl Glucosyl Ceramide  (Golgi apparatus)
   Genes: B3gnt3

67. Beta-1,4 N-acetylgalactosaminyltransferase (GALGT1)
   Uridine-5'-Diphosphate-N-Acetyl-D-Galactosamine + Galactosyl Glucosyl Ceramide => Proton + Uridine Diphosphate + Gibberellin A2  (Golgi apparatus)
   Genes: B4galnt1

68. Beta-1,3-galactosyltransferase 4 (B3GALT41g)
   Uridine-5'-Diphosphate-D-Galactose + Gibberellin A2 => Proton + Uridine Diphosphate + Gibberellin A1  (Golgi apparatus)
   Genes: B3galt4

69. CMP-N-acetylneuraminate-beta-galactosamide-alpha-2,3-sialyltransferase, Golgi apparatus (ST3GAL21g)
   Cytidine-5'-Monophosphate-N-Acetyl-Beta-Neuraminate + Gibberellin A1 => Proton + Cytidine 5'-Monophosphate + Gm1B  (Golgi apparatus)
   Genes: St3gal2

70. Alpha-N-Acetylgalactosaminide Alpha-2, 6-Sialyltransferase 3 (ST6GALNAC31_1)
   Cytidine-5'-Monophosphate-N-Acetyl-Beta-Neuraminate + Gm1B => Proton + Cytidine 5'-Monophosphate + N-Acetylneuraminosyl-D-Galactosyl-N-Acetyl-D-Galactosaminyl-(N-Acetylneuraminosyl)-D-Galactosyl-D-Glucosylceramide Dianion  (Golgi apparatus)
   Genes: St6galnac3 or St6galnac6 or St6galnac5

71. Beta-galactoside alpha-2,3-sialyltransferase (ST8SIA53g)
   Cytidine-5'-Monophosphate-N-Acetyl-Beta-Neuraminate + N-Acetylneuraminosyl-D-Galactosyl-N-Acetyl-D-Galactosaminyl-(N-Acetylneuraminosyl)-D-Galactosyl-D-Glucosylceramide Dianion => Proton + Cytidine 5'-Monophosphate + Gt1A  (Golgi apparatus)
   Genes: St8sia5

72. Beta-galactoside alpha-2,3-sialyltransferase (ST8SIA54g)
   Cytidine-5'-Monophosphate-N-Acetyl-Beta-Neuraminate + Gm1B => Proton + Cytidine 5'-Monophosphate + Gd1C  (Golgi apparatus)
   Genes: St8sia5

73. Lactosylceramide alpha-2,3-sialyltransferase, Golgi apparatus (SIAT9g)
   Galactosyl Glucosyl Ceramide + Cytidine-5'-Monophosphate-N-Acetyl-Beta-Neuraminate => Proton + Cytidine 5'-Monophosphate + Alpha-N-Acetylneuraminosyl-(2->3)-Beta-D-Galactosyl-(1->4)-Beta-D-Glucosylceramide  (Golgi apparatus)
   Genes: St3gal5

74. Beta-galactoside alpha-2,3-sialyltransferase (ST8SIA12)
   Cytidine-5'-Monophosphate-N-Acetyl-Beta-Neuraminate + Alpha-N-Acetylneuraminosyl-(2->3)-Beta-D-Galactosyl-(1->4)-Beta-D-Glucosylceramide => Proton + Cytidine 5'-Monophosphate + Gd3  (Golgi apparatus)
   Genes: St8sia1

75. Beta-1,4 N-acetylgalactosaminyltransferase (GALGT3)
   Uridine-5'-Diphosphate-N-Acetyl-D-Galactosamine + Gd3 => Proton + Uridine Diphosphate + GalNac-Beta1->4(Neuac-Alpha2->8Neuac2->3)Gal-Beta1->4Glc-Beta1->1'Cer  (Golgi apparatus)
   Genes: B4galnt1

76. Beta-1,3-galactosyltransferase 4 (B3GALT43g)
   Uridine-5'-Diphosphate-D-Galactose + GalNac-Beta1->4(Neuac-Alpha2->8Neuac2->3)Gal-Beta1->4Glc-Beta1->1'Cer => Proton + Uridine Diphosphate + Gd1B  (Golgi apparatus)
   Genes: B3galt4

77. CMP-N-acetylneuraminate-beta-galactosamide-alpha-2,3-sialyltransferase, Golgi apparatus (ST3GAL23g)
   Cytidine-5'-Monophosphate-N-Acetyl-Beta-Neuraminate + Gd1B => Proton + Cytidine 5'-Monophosphate + Gt1B  (Golgi apparatus)
   Genes: St3gal2

78. Beta-galactoside alpha-2,3-sialyltransferase (ST8SIA52g)
   Cytidine-5'-Monophosphate-N-Acetyl-Beta-Neuraminate + Gt1B => Proton + Cytidine 5'-Monophosphate + Gq1B  (Golgi apparatus)
   Genes: St8sia5

79. Beta-1,4 N-acetylgalactosaminyltransferase (GALGT2)
   Uridine-5'-Diphosphate-N-Acetyl-D-Galactosamine + Alpha-N-Acetylneuraminosyl-(2->3)-Beta-D-Galactosyl-(1->4)-Beta-D-Glucosylceramide => Proton + Uridine Diphosphate + N-Acetyl-Beta-D-Galactosaminyl-(1->4)-[Alpha-N-Acetylneuraminosyl-(2->3)]-Beta-D-Galactosyl-Beta-D-Glucosyl-(1<->1)-Ceramide Anion  (Golgi apparatus)
   Genes: B4galnt1

80. Beta-1,3-galactosyltransferase 4 (B3GALT42g)
   Uridine-5'-Diphosphate-D-Galactose + N-Acetyl-Beta-D-Galactosaminyl-(1->4)-[Alpha-N-Acetylneuraminosyl-(2->3)]-Beta-D-Galactosyl-Beta-D-Glucosyl-(1<->1)-Ceramide Anion => Proton + Uridine Diphosphate + Ganglioside Gm1  (Golgi apparatus)
   Genes: B3galt4

81. CMP-N-acetylneuraminate-beta-galactosamide-alpha-2,3-sialyltransferase, Golgi apparatus (ST3GAL22g)
   Cytidine-5'-Monophosphate-N-Acetyl-Beta-Neuraminate + Ganglioside Gm1 => Proton + Cytidine 5'-Monophosphate + N-Acetylneuraminosyl-D-Galactosyl-N-Acetyl-D-Galactosaminyl-(N-Acetylneuraminosyl)-D-Galactosyl-D-Glucosylceramide Dianion  (Golgi apparatus)
   Genes: St3gal2

82. Sphingosine-1-phosphate lyase (SGPL12r)
   Water + Sphingosine 1-Phosphate => Proton + Hexadecanoate (N-C16:0) + Ethanolamine Phosphate  (endoplasmic Reticulum)
   Genes: Sgpl1

83. Alpha-Galactosidase, Lysosomal (GLA2l)
   Water + Trihexosyl Ceramide => D-Galactose + Galactosyl Glucosyl Ceramide  (lysosome)
   Genes: Gla and Psap

84. Sphingomyelin phosphodiesterase 3, neutral membrane (neutral sphingomyelinase II) (SMPD3g)
   Water + Sphingomyelin => Proton + N-Acylsphingosine + Choline Phosphate  (Golgi apparatus)
   Genes: Smpd3 or Enpp7 or Smpd4

85. Sphingomyelin Synthase 1 Or Sphingomyelin Synthase 2 (SMS1S2)
   N-Acylsphingosine + Phosphatidylcholine => Sphingomyelin + Diglyceride  (Golgi apparatus)
   Genes: Sgms2 or Sgms1

86. Neutral Sphingomyelinase (SPMD3n)
   Sphingomyelin + Water => N-Acylsphingosine + Choline Phosphate + Proton  (nucleus)
   Genes: Smpd3

87. Sphingomyelin Synthase (SMSn)
   N-Acylsphingosine + Phosphatidylcholine => Diglyceride + Sphingomyelin  (nucleus)